One subsystem of ecModel (SysBioChalmers/EnzymeConstrained_humanModels), a genome-scale metabolic model of Homo sapiens: 67 reactions and 25 genes.

1. (arm)
   2 GSH + H2O2 → pmet_HMR_4120  (extracellular)
   Genes: PRDX1 or PRDX6 or PRDX5 or GPX8 or PRDX3 or GPX4 or PRDX2 or GPX2 or GPX3 or GPX1

2. (No1)
   2.9026e-07 prot_Q06830 + pmet_HMR_4120 → GSSG + 2 H2O  (extracellular)
   Genes: PRDX1

3. (No2)
   2.9026e-07 prot_P30041 + pmet_HMR_4120 → GSSG + 2 H2O  (extracellular)
   Genes: PRDX6

4. (No3)
   2.9026e-07 prot_P30044 + pmet_HMR_4120 → GSSG + 2 H2O  (extracellular)
   Genes: PRDX5

5. (No4)
   4.1459e-07 prot_Q8TED1 + pmet_HMR_4120 → GSSG + 2 H2O  (extracellular)
   Genes: GPX8

6. (No5)
   2.9026e-07 prot_P30048 + pmet_HMR_4120 → GSSG + 2 H2O  (extracellular)
   Genes: PRDX3

7. (No6)
   3.0525e-06 prot_P36969 + pmet_HMR_4120 → GSSG + 2 H2O  (extracellular)
   Genes: GPX4

8. (No7)
   2.9026e-07 prot_P32119 + pmet_HMR_4120 → GSSG + 2 H2O  (extracellular)
   Genes: PRDX2

9. (No8)
   4.1459e-07 prot_P18283 + pmet_HMR_4120 → GSSG + 2 H2O  (extracellular)
   Genes: GPX2

10. (No9)
   4.1459e-07 prot_P22352 + pmet_HMR_4120 → GSSG + 2 H2O  (extracellular)
   Genes: GPX3

11. (No10)
   4.1459e-07 prot_P07203 + pmet_HMR_4120 → GSSG + 2 H2O  (extracellular)
   Genes: GPX1

12. (arm)
   GSH + H2O → pmet_HMR_4176  (extracellular)
   Genes: GGT1 or GGT7 or GGT6 or GGTLC3

13. (No1)
   2.4155e-07 prot_P19440 + pmet_HMR_4176 → cys-gly + glutamate  (extracellular)
   Genes: GGT1

14. (arm)
   cys-gly + H2O → pmet_HMR_4329  (extracellular)
   Genes: LAP3 or NPEPPS

15. (No1)
   2.3481e-06 prot_P28838 + pmet_HMR_4329 → cysteine + glycine  (extracellular)
   Genes: LAP3

16. (No2)
   1.9701e-06 prot_P55786 + pmet_HMR_4329 → cysteine + glycine  (extracellular)
   Genes: NPEPPS

17. (No2)
   2.4155e-07 prot_Q9UJ14 + pmet_HMR_4176 → cys-gly + glutamate  (extracellular)
   Genes: GGT7

18. (No3)
   2.4155e-07 prot_Q6P531 + pmet_HMR_4176 → cys-gly + glutamate  (extracellular)
   Genes: GGT6

19. (No4)
   2.4155e-07 prot_B5MD39 + pmet_HMR_4176 → cys-gly + glutamate  (extracellular)
   Genes: GGTLC3

20. (No1)
   GSSG [cytosol] + H+ [cytosol] + NADH [cytosol] + 1.3228e-06 prot_P00390 [extracellular] → 2 GSH [cytosol] + NAD+ [cytosol]
   Genes: GSR

21. (arm)
   2 GSH + H2O2 → pmet_HMR_4116  (cytosol)
   Genes: PRDX1 or PRDX6 or PRDX5 or GPX8 or PRDX3 or GPX4 or PRDX2 or GPX2 or GPX3 or GPX1

22. (No1)
   pmet_HMR_4116 [cytosol] + 2.9026e-07 prot_Q06830 [extracellular] → GSSG [cytosol] + 2 H2O [cytosol]
   Genes: PRDX1

23. (No2)
   2.9026e-07 prot_P30041 [extracellular] + pmet_HMR_4116 [cytosol] → GSSG [cytosol] + 2 H2O [cytosol]
   Genes: PRDX6

24. (No3)
   pmet_HMR_4116 [cytosol] + 2.9026e-07 prot_P30044 [extracellular] → GSSG [cytosol] + 2 H2O [cytosol]
   Genes: PRDX5

25. (No4)
   pmet_HMR_4116 [cytosol] + 4.1459e-07 prot_Q8TED1 [extracellular] → GSSG [cytosol] + 2 H2O [cytosol]
   Genes: GPX8

26. (No5)
   pmet_HMR_4116 [cytosol] + 2.9026e-07 prot_P30048 [extracellular] → GSSG [cytosol] + 2 H2O [cytosol]
   Genes: PRDX3

27. (No6)
   pmet_HMR_4116 [cytosol] + 3.0525e-06 prot_P36969 [extracellular] → GSSG [cytosol] + 2 H2O [cytosol]
   Genes: GPX4

28. (No7)
   pmet_HMR_4116 [cytosol] + 2.9026e-07 prot_P32119 [extracellular] → GSSG [cytosol] + 2 H2O [cytosol]
   Genes: PRDX2

29. (No8)
   pmet_HMR_4116 [cytosol] + 4.1459e-07 prot_P18283 [extracellular] → GSSG [cytosol] + 2 H2O [cytosol]
   Genes: GPX2

30. (No9)
   pmet_HMR_4116 [cytosol] + 4.1459e-07 prot_P22352 [extracellular] → GSSG [cytosol] + 2 H2O [cytosol]
   Genes: GPX3

31. (No10)
   pmet_HMR_4116 [cytosol] + 4.1459e-07 prot_P07203 [extracellular] → GSSG [cytosol] + 2 H2O [cytosol]
   Genes: GPX1

32. (arm)
   GSH + H2O → pmet_HMR_4175  (cytosol)
   Genes: GGT1 or GGT7 or GGT6 or GGTLC3

33. (No1)
   pmet_HMR_4175 [cytosol] + 2.4155e-07 prot_P19440 [extracellular] → cys-gly [cytosol] + glutamate [cytosol]
   Genes: GGT1

34. (arm)
   cys-gly + H2O → pmet_HMR_4328  (cytosol)
   Genes: LAP3 or NPEPPS

35. (No1)
   pmet_HMR_4328 [cytosol] + 2.3481e-06 prot_P28838 [extracellular] → cysteine [cytosol] + glycine [cytosol]
   Genes: LAP3

36. (No1)
   ATP [cytosol] + cysteine [cytosol] + glutamate [cytosol] + 3.3875e-05 prot_P48506 [extracellular] + 3.3875e-05 prot_P48507 [extracellular] → ADP [cytosol] + gamma-glutamyl-cysteine [cytosol] + H+ [cytosol] + Pi [cytosol]
   Genes: GCLC and GCLM

37. (No1)
   ATP [cytosol] + gamma-glutamyl-cysteine [cytosol] + glycine [cytosol] + 1.7715e-05 prot_P48637 [extracellular] → ADP [cytosol] + GSH [cytosol] + H+ [cytosol] + Pi [cytosol]
   Genes: GSS

38. (arm)
   alanine + GSH → pmet_HMR_8769  (cytosol)
   Genes: GGT1 or GGT7 or GGT6

39. (No1)
   2.4155e-07 prot_P19440 [extracellular] + pmet_HMR_8769 [cytosol] → (5-L-glutamyl)-L-amino acid [extracellular] + cys-gly [extracellular]
   Genes: GGT1

40. (arm)
   (5-L-glutamyl)-L-amino acid → pmet_HMR_8770  (extracellular)
   Genes: GGCT or GGACT

41. (No1)
   1.5179e-05 prot_O75223 [extracellular] + pmet_HMR_8770 [extracellular] → 5-oxoproline [cytosol] + alanine [cytosol]
   Genes: GGCT

42. (No1)
   5-oxoproline [cytosol] + ATP [cytosol] + 2 H2O [cytosol] + 0.0023742 prot_O14841 [extracellular] → ADP [cytosol] + glutamate [cytosol] + H+ [cytosol] + Pi [cytosol]
   Genes: OPLAH

43. (No2)
   1.5179e-05 prot_Q9BVM4 [extracellular] + pmet_HMR_8770 [extracellular] → 5-oxoproline [cytosol] + alanine [cytosol]
   Genes: GGACT

44. (No2)
   2.4155e-07 prot_Q9UJ14 [extracellular] + pmet_HMR_8769 [cytosol] → (5-L-glutamyl)-L-amino acid [extracellular] + cys-gly [extracellular]
   Genes: GGT7

45. (No3)
   2.4155e-07 prot_Q6P531 [extracellular] + pmet_HMR_8769 [cytosol] → (5-L-glutamyl)-L-amino acid [extracellular] + cys-gly [extracellular]
   Genes: GGT6

46. (arm)
   gamma-glutamyl-cysteine → pmet_HMR_4708  (cytosol)
   Genes: GGCT or GGACT

47. (No1)
   pmet_HMR_4708 [cytosol] + 1.5179e-05 prot_O75223 [extracellular] → 5-oxoproline [cytosol] + cysteine [cytosol]
   Genes: GGCT

48. (No2)
   pmet_HMR_4708 [cytosol] + 1.5179e-05 prot_Q9BVM4 [extracellular] → 5-oxoproline [cytosol] + cysteine [cytosol]
   Genes: GGACT

49. (No2)
   pmet_HMR_4328 [cytosol] + 1.9701e-06 prot_P55786 [extracellular] → cysteine [cytosol] + glycine [cytosol]
   Genes: NPEPPS

50. (No2)
   pmet_HMR_4175 [cytosol] + 2.4155e-07 prot_Q9UJ14 [extracellular] → cys-gly [cytosol] + glutamate [cytosol]
   Genes: GGT7

51. (No3)
   pmet_HMR_4175 [cytosol] + 2.4155e-07 prot_Q6P531 [extracellular] → cys-gly [cytosol] + glutamate [cytosol]
   Genes: GGT6

52. (No4)
   pmet_HMR_4175 [cytosol] + 2.4155e-07 prot_B5MD39 [extracellular] → cys-gly [cytosol] + glutamate [cytosol]
   Genes: GGTLC3

53. (No1)
   GSSG [mitochondria] + H+ [mitochondria] + NADH [mitochondria] + 1.3228e-06 prot_P00390 [extracellular] → 2 GSH [mitochondria] + NAD+ [mitochondria]
   Genes: GSR

54. (arm)
   2 GSH + H2O2 → pmet_HMR_4121  (mitochondria)
   Genes: PRDX1 or PRDX6 or PRDX5 or GPX8 or PRDX3 or GPX4 or PRDX2 or GPX2 or GPX3 or GPX1

55. (No1)
   2.9026e-07 prot_Q06830 [extracellular] + pmet_HMR_4121 [mitochondria] → GSSG [mitochondria] + 2 H2O [mitochondria]
   Genes: PRDX1

56. (No2)
   2.9026e-07 prot_P30041 [extracellular] + pmet_HMR_4121 [mitochondria] → GSSG [mitochondria] + 2 H2O [mitochondria]
   Genes: PRDX6

57. (No3)
   2.9026e-07 prot_P30044 [extracellular] + pmet_HMR_4121 [mitochondria] → GSSG [mitochondria] + 2 H2O [mitochondria]
   Genes: PRDX5

58. (No4)
   4.1459e-07 prot_Q8TED1 [extracellular] + pmet_HMR_4121 [mitochondria] → GSSG [mitochondria] + 2 H2O [mitochondria]
   Genes: GPX8

59. (No5)
   2.9026e-07 prot_P30048 [extracellular] + pmet_HMR_4121 [mitochondria] → GSSG [mitochondria] + 2 H2O [mitochondria]
   Genes: PRDX3

60. (No6)
   3.0525e-06 prot_P36969 [extracellular] + pmet_HMR_4121 [mitochondria] → GSSG [mitochondria] + 2 H2O [mitochondria]
   Genes: GPX4

61. (No7)
   2.9026e-07 prot_P32119 [extracellular] + pmet_HMR_4121 [mitochondria] → GSSG [mitochondria] + 2 H2O [mitochondria]
   Genes: PRDX2

62. (No8)
   4.1459e-07 prot_P18283 [extracellular] + pmet_HMR_4121 [mitochondria] → GSSG [mitochondria] + 2 H2O [mitochondria]
   Genes: GPX2

63. (No9)
   4.1459e-07 prot_P22352 [extracellular] + pmet_HMR_4121 [mitochondria] → GSSG [mitochondria] + 2 H2O [mitochondria]
   Genes: GPX3

64. (No10)
   4.1459e-07 prot_P07203 [extracellular] + pmet_HMR_4121 [mitochondria] → GSSG [mitochondria] + 2 H2O [mitochondria]
   Genes: GPX1

65. (No1)
   formylglutathione [cytosol] + H+ [cytosol] + NADH [cytosol] + 5.4466e-07 prot_P11766 [extracellular] → hydroxymethylglutathione [cytosol] + NAD+ [cytosol]
   Genes: ADH5

66. (reversible) (No1)
   hydroxymethylglutathione [cytosol] + NAD+ [cytosol] + 1.5288e-07 prot_P11766 [extracellular] → formylglutathione [cytosol] + H+ [cytosol] + NADH [cytosol]
   Genes: ADH5

67. (No1)
   formylglutathione [cytosol] + H2O [cytosol] + 4.9374e-08 prot_P10768 [extracellular] → formate [cytosol] + GSH [cytosol] + H+ [cytosol]
   Genes: ESD

Genes: GSR, OPLAH, ADH5, ESD, PRDX1, PRDX6, PRDX5, GPX8, PRDX3, GPX4, PRDX2, GPX2, GPX3, GPX1, GGT1, GGT7, GGT6, GGTLC3, GCLC, GCLM, GSS, LAP3, NPEPPS, GGCT, GGACT

Subsystem: Glutathione metabolism